Organism: Rattus norvegicus
Category: Metabolic

## Description
A triglyceride (TG, triacylglycerol, TAG, or triacylglyceride) is an ester derived from glycerol and three fatty acids. Triglycerides are the main constituents of body fat in humans and other animals, as well as vegetable fat. They are also present in the blood to enable the bidirectional transference of adipose fat and blood glucose from the liver, and are a major component of human skin oils (Wikipedia). De novo biosynthesis of triglycerides is also known as the phosphatidic acid pathway, and it is mainly associated with the liver and adipose tissue. All membrane-localized enzymes are coloured dark green in the image. First, dihydroxyacetone phosphate (or glycerone phosphate) from glycolysis is used by the cytosolic enzyme glycerol-3-phosphate dehydrogenase [NAD(+)] to synthesize sn-glycerol 3-phosphate. Second, the mitochondrial outer membrane enzyme glycerol-3-phosphate acyltransferase esterifies an acyl-group to the sn-1 position of sn-glycerol 3-phosphate to form 1-acyl-sn-glycerol 3-phosphate (lysophosphatidic acid or LPA). The next three steps are localized to the endoplasmic reticulum membrane. The enzyme 1-acyl-sn-glycerol-3-phosphate acyltransferase converts LPA into phosphatidic acid (1,2-diacyl-sn-glycerol 3-phosphate) by esterifying an acyl-group to the sn-2 position of the glycerol backbone. Next, magnesium-dependent phosphatidate phosphatase catalyzes the conversion of phosphatidic acid into diacylglycerol. Last, the enzyme diacylglycerol O-acyltransferase synthesizes triacylglycerol from diacylglycerol and a fatty acyl-CoA.

## Reactions
1. NADH + Dihydroxyacetone phosphate + Hydrogen Ion => NAD + Glycerol 3-phosphate; catalysed by Glycerol-3-phosphate dehydrogenase [NAD(+)], cytoplasmic (Gpd1l)
2. Glycerol 3-phosphate + cis-Vaccenoyl-CoA => Coenzyme A + LPA(18:1(11Z)/0:0); catalysed by Glycerol-3-phosphate acyltransferase 2, mitochondrial (Gpat2)
3. Transport: LPA(18:1(11Z)/0:0) [Mitochondrial Outer Membrane] => LPA(18:1(11Z)/0:0) [Endoplasmic Reticulum Membrane]
4. Eicosapentaenoyl-CoA + LPA(18:1(11Z)/0:0) => Coenzyme A + PA(18:1(11Z)/20:5(5Z,8Z,11Z,14Z,17Z)); catalysed by 1-acylglycerol-3-phosphate O-acyltransferase 1
5. Water + PA(18:1(11Z)/20:5(5Z,8Z,11Z,14Z,17Z)) => DG(18:1(11Z)/20:5(5Z,8Z,11Z,14Z,17Z)/0:0) + Phosphate; catalysed by Lipin 2
6. DG(18:1(11Z)/20:5(5Z,8Z,11Z,14Z,17Z)/0:0) + Adrenoyl-CoA => Coenzyme A + TG(18:1(11Z)/20:5(5Z,8Z,11Z,14Z,17Z)/22:4(7Z,10Z,13Z,16Z)); catalysed by Diacylglycerol O-acyltransferase (Dgat1)

## Linked pathways
Glycolysis via Dihydroxyacetone phosphate

## Proteins
Glycerol-3-phosphate dehydrogenase [NAD(+)] (Gpd1l, D3ZAP9); Glycerol-3-phosphate acyltransferase 2, mitochondrial (Gpat2, D3ZI76); 1-acylglycerol-3-phosphate O-acyltransferase 1; Lipin 2; Diacylglycerol O-acyltransferase 1 (Dgat1, Q9ERM3)

## Metabolites
Adrenoyl-CoA; Coenzyme A; DG(18:1(11Z)/20:5(5Z,8Z,11Z,14Z,17Z)/0:0); Dihydroxyacetone phosphate; Eicosapentaenoyl-CoA; Glycerol 3-phosphate; Hydrogen Ion; LPA(18:1(11Z)/0:0); NAD; NADH; PA(18:1(11Z)/20:5(5Z,8Z,11Z,14Z,17Z)); Phosphate; TG(18:1(11Z)/20:5(5Z,8Z,11Z,14Z,17Z)/22:4(7Z,10Z,13Z,16Z)); Water; cis-Vaccenoyl-CoA

Pathway: De Novo Triacylglycerol Biosynthesis TG(18:1(11Z)/20:5(5Z,8Z,11Z,14Z,17Z)/22:4(7Z,10Z,13Z,16Z)) (SMP0090345, PW091365)